Bt (Clem-Jos/pairwise_tool_comp): Sphingolipid Metabolism
Organism: Bacteroides thetaiotaomicron VPI-5482
11 reactions and 2 genes.

1. Choline kinase (CHOLK), EC 2.7.1.32
   ATP(4-) + Choline → H+ + ADP + choline phosphate(1-)  (cytoplasm)

2. choline phosphate cytididyltransferase (CHLPCTD), EC 2.7.7.15
   H+ + CTP + choline phosphate(1-) → Diphosphate + CDPcholine  (cytoplasm)
   Genes: COBRAProtein279 [BT_1721]

3. choline phosphotransferase (CEPTC_BT), EC 2.7.8.3
   CDPcholine + Ceramide-1 (Sphinganine:C15:0 anteiso)(B. thetaiotaomicron specific) → H+ + CMP + Sphingomyelin (B. thetaiotaomicron specific)  (cytoplasm)

4. Sphingomyelin (B.thetaiotaomicron specific) export (SPHMYLN_BTt)
   Sphingomyelin (B. thetaiotaomicron specific) [cytoplasm] ⇌ Sphingomyelin (B. thetaiotaomicron specific) [extracellular]

5. ethanolamine phosphotransferase (n-C16:0) (PEPT160)
   H+ + phosphatidylethanolamine (dihexadecanoyl, n-C16:0) + CMP → CDP-ethanolamine(1-) + 1,2-Diacyl-sn-glycerol (dihexadecanoyl, n-C16:0)  (cytoplasm)

6. diacylglycerol kinase (n-C16:0) (DAGK160), EC 2.7.1.107
   ATP(4-) + 1,2-Diacyl-sn-glycerol (dihexadecanoyl, n-C16:0) → H+ + ADP + 1,2-dihexadecanoyl-sn-glycerol 3-phosphate  (cytoplasm)

7. ethanolamine phosphotransferase (B.thetaiotaomicron specific) (CEPTE_BT), EC 2.7.8.1
   Ceramide-1 (Sphinganine:C15:0 anteiso)(B. thetaiotaomicron specific) + CDP-ethanolamine(1-) → H+ + CMP + Ceramide phosphoethanolamine (B. thetaiotaomicron specific)  (cytoplasm)

8. Ceramide phosphoethanolamine (B.thetaiotaomicron specific) export (PE_CER1_BTt)
   Ceramide phosphoethanolamine (B. thetaiotaomicron specific) [cytoplasm] ⇌ Ceramide phosphoethanolamine (B. thetaiotaomicron specific) [extracellular]

9. serine C-palmitoyltransferase (SERPT), EC 2.3.1.50
   H+ + Palmitoyl-CoA (n-C16:0CoA) + L-Serine → CoA + (2S)-1-hydroxy-3-oxooctadecan-2-aminium + CO2  (cytoplasm)
   Genes: COBRAProtein172 [BT_0870]

10. 3-Dehydrosphinganine reductase (3DSPHR), EC 1.1.1.102
   H+ + NADPH + (2S)-1-hydroxy-3-oxooctadecan-2-aminium → NADP+ + sphinganine(1+)  (cytoplasm)

11. Ceramide-1 synthase (B.thetaioataomicron specific) (CERS_BT)
   sphinganine(1+) + fa11coa, Iso-C17:0 CoA Isoheptadecanoyl-CoA → H+ + CoA + Ceramide-1 (Sphinganine:C15:0 anteiso)(B. thetaiotaomicron specific)  (cytoplasm)